Path2Models BMID000000140821: Chloroalkane and chloroalkene degradation
Organism: Alkaliphilus oremlandii (strain OhILAs)
5 reactions and 5 genes.
The model assigns no subsystems; reactions are grouped by the KEGG pathway of their KEGG reaction, so a group may be only a fragment of its pathway. Arrows are two-way because the pipeline did not curate directions.

1. reduced ferredoxin:acetylene oxidoreductase (ATP-hydrolysing) (MNXR10316_i), EC 1.18.6.1
   2 H(+) + reduced ferredoxin + H2O + ATP + acetylene <-> oxidized ferredoxin + ADP + phosphate + ethene  (intracellular)
   Genes: Clos_0309

2. R05351 (MNXR16035_i), EC 1.1.1.-
   H(+) + NADH(2-) + acetyl-CoA(4-) <-> CoA + oxirane + NAD(+)  (intracellular)
   Genes: Clos_0692

3. Chloroacetaldehyde:NAD+ oxidoreductase (MNXR16009_i), EC 1.2.1.-, 1.2.1.3
   2 H(+) + NADH(2-) + chloroacetate <-> chloroacetaldehyde + H2O + NAD(+)  (intracellular)
   Genes: Clos_0626 or MetaCyc_GHBG_826_MONOMER or MetaCyc_GHBG_2448_MONOMER

4. R05237 (MNXR15975_i), EC 1.2.1.3
   H2O + trans-3-Chloroallyl aldehyde <-> 2 H(+) + 3-chloroacrylate  (intracellular)
   Genes: Clos_0626

5. R05238 (MNXR59811_i), EC 1.2.1.3
   H2O + cis-3-Chloroallyl aldehyde <-> 2 H(+) + cis-3-Chloroacrylic acid  (intracellular)
   Genes: Clos_0626

Genes: Clos_0309, Clos_0692, Clos_0626, MetaCyc_GHBG_826_MONOMER, MetaCyc_GHBG_2448_MONOMER